KBase model GCF_001021045.1: Lipopolysaccharide Biosynthesis / Recycling
Organism: Corynebacterium testudinoris
10 reactions.
The model file names no subsystems; reactions are grouped by the subsystem or pathway that their identifiers have in BiGG, VMH, KEGG or MetaCyc, so a group may be only a fragment of its pathway.

1. LPS heptose kinase I (LPS core synthesis)
   ATP + heptosyl-heptosyl-kdo2-lipidA => ADP + 4 H+ + phospho-heptosyl-heptosyl-kdo2-lipidA  (cytosol)

2. heptosyltransferase III (LPS core synthesis)
   ADP-L-glycero-D-manno-heptose + phospho-heptosyl-heptosyl-kdo2-lipidA => ADP + heptosyl-phospho-heptosyl-heptosyl-kdo2-lipidA  (cytosol)

3. LPS heptose kinase II (LPS core synthesis)
   ATP + heptosyl-phospho-heptosyl-heptosyl-kdo2-lipidA => ADP + H+ + phospho-heptosyl-phospho-heptosyl-heptosyl-kdo2-lipidA  (cytosol)

4. 3-deoxy-D-manno-octulosonic acid transferase III (LPS core biosynthesis)
   CMP-KDO + phospho-heptosyl-phospho-heptosyl-heptosyl-kdo2-lipidA => CMP + H+ + kdo-phospho-heptosyl-phospho-heptosyl-heptosyl-kdo2-lipidA  (cytosol)

5. rhamnosyltransferase I (LPS core biosynthesis)
   4 H+ + dTDP-rhamnose + kdo-phospho-heptosyl-phospho-heptosyl-heptosyl-kdo2-lipidA => dTDP + inner core oligosaccharide lipid A  (cytosol)

6. glucosyltransferase I (LPS core synthesis)
   UDP-glucose + inner core oligosaccharide lipid A => UDP + 4 H+ + glucosyl-inner core oligosaccharide lipid A  (cytosol)

7. galactosyltransferase I (LPS core synthesis)
   UDP-glucose + glucosyl-inner core oligosaccharide lipid A => UDP + galactosyl-glucosyl-inner core oligosaccharide lipid A  (cytosol)

8. glucosyltransferase II (LPS core synthesis)
   UDP-glucose + galactosyl-glucosyl-inner core oligosaccharide lipid A => UDP + glucosyl-galactosyl-glucosyl-inner core oligosaccharide lipid A  (cytosol)

9. glucosyltransferase III (LPS core synthesis)
   UDP-glucose + glucosyl-galactosyl-glucosyl-inner core oligosaccharide lipid A => UDP + glucosyl-glucosyl-galactosyl-glucosyl-inner core oligosaccharide lipid A  (cytosol)

10. heptosyltransferase IV (LPS core synthesis)
   ADP-L-glycero-D-manno-heptose + glucosyl-glucosyl-galactosyl-glucosyl-inner core oligosaccharide lipid A => ADP + core oligosaccharide lipid A  (cytosol)